arsenate detoxification I in an organism or community that the file does not name
Subsystem of C_acetobutylicum (DriesClose/Validation-PaRMMoSaHN), a genome-scale metabolic model of an organism or community that the file does not name. It holds 3 reactions and 31 genes.

- H2O + ATP => Phosphate + H+ + ADP in the cytosol. ATP phosphohydrolase (protein-secreting) (EC 7.1.2.2, 3.6.3.14), encoded by ((BCPNCO_11080 or BCPNCO_14665) and BCPNCO_14675) or BCPNCO_00620 or BCPNCO_04655 or BCPNCO_08355 or BCPNCO_08820 or BCPNCO_10250 or BCPNCO_11895 or BCPNCO_12245 or BCPNCO_12250 or BCPNCO_14115 or BCPNCO_14120 or BCPNCO_14570 or BCPNCO_16550 or BCPNCO_16770 or BCPNCO_16775 or BCPNCO_17445 or BCPNCO_17450 or BCPNCO_18495 or BCPNCO_19485.
- H2O [cytosol] + ATP [cytosol] + Phosphate [extracellular space] => 2 Phosphate [cytosol] + H+ [cytosol] + ADP [cytosol]. phosphate-transporting ATPase (EC 3.6.3.27, 3.A.1.7.-, 7.3.2.1), encoded by BCPNCO_00620 or BCPNCO_03795 or BCPNCO_04455 or BCPNCO_04655 or BCPNCO_08820 or BCPNCO_14570 or BCPNCO_16550 or BCPNCO_18495.
- H2O [cytosol] + ATP [cytosol] + fe3 [extracellular space] => Phosphate [cytosol] + H+ [cytosol] + ADP [cytosol] + fe3 [cytosol]. ATP phosphohydrolase (ferric-ion-transporting) (EC 3.6.3.30, 7.2.2.e), encoded by BCPNCO_04200 or BCPNCO_04210 or BCPNCO_04315 or BCPNCO_04455 or BCPNCO_08255 or BCPNCO_08355 or BCPNCO_10255 or BCPNCO_11485 or BCPNCO_12490 or BCPNCO_16550 or BCPNCO_17445 or BCPNCO_17450 or BCPNCO_18680.

Genes: BCPNCO_11080, BCPNCO_14665, BCPNCO_14675, BCPNCO_00620, BCPNCO_04655, BCPNCO_08355, BCPNCO_08820, BCPNCO_10250, BCPNCO_11895, BCPNCO_12245, BCPNCO_12250, BCPNCO_14115, BCPNCO_14120, BCPNCO_14570, BCPNCO_16550, BCPNCO_16770, BCPNCO_16775, BCPNCO_17445, BCPNCO_17450, BCPNCO_18495, BCPNCO_19485, BCPNCO_03795, BCPNCO_04455, BCPNCO_04200, BCPNCO_04210, BCPNCO_04315, BCPNCO_08255, BCPNCO_10255, BCPNCO_11485, BCPNCO_12490, BCPNCO_18680